One subsystem of SRR9220490.asm1 (Gibbons-Lab/2021_microbiome_course_data), a genome-scale metabolic model of an organism or community that the file does not name: 31 reactions and 35 genes.
The model file names no subsystems; reactions are grouped by the subsystem or pathway that their identifiers have in BiGG, VMH, KEGG or MetaCyc, so a group may be only a fragment of its pathway.

1. Phosphoribosylaminoimidazole carboxylase (mutase rxn), EC 5.4.99.18
   5-amino-1-(5-phospho-D-ribosyl)imidazole-4-carboxylate <-> 5-phosphoribosyl-5-carboxyaminoimidazole  (cytosol)
   Genes: k141_95_47

2. Aminoimidazole riboside kinase
   Aminoimidazole-riboside + ATP -> ADP + 5-amino-1-(5-phospho-D-ribosyl)imidazole + 3 H+  (cytosol)
   Genes: k141_97_96

3. Phosphoribosylaminoimidazole carboxylase, EC 6.3.4.18
   5-amino-1-(5-phospho-D-ribosyl)imidazole + ATP + Bicarbonate -> 5-phosphoribosyl-5-carboxyaminoimidazole + ADP + H+ + Phosphate  (cytosol)
   Genes: k141_95_48

4. Aspartate carbamoyltransferase, EC 2.1.3.2
   L-Aspartate + Carbamoyl phosphate -> N-Carbamoyl-L-aspartate + H+ + Phosphate  (cytosol)
   Genes: k141_0_109 or k141_73_104 or (k141_0_108 and k141_0_109)

5. Dihydroorotase, EC 3.5.2.3
   (S)-Dihydroorotate + H2O <-> N-Carbamoyl-L-aspartate + H+  (cytosol)
   Genes: k141_0_109 or k141_0_150 or k141_122_11 or k141_13_90

6. CTP synthase (glutamine), EC 6.3.4.2
   ATP + L-Glutamine + H2O + UTP -> ADP + CTP + L-Glutamate + 2 H+ + Phosphate  (cytosol)
   Genes: k141_45_124

7. Dihydoorotic acid dehydrogenase (quinone8)
   (S)-Dihydroorotate + Ubiquinone-8 -> Orotate + Ubiquinol-8  (cytosol)
   Genes: k141_38_90

8. Orotate phosphoribosyltransferase, EC 2.4.2.10
   Orotidine 5'-phosphate + Diphosphate <-> Orotate + 5-Phospho-alpha-D-ribose 1-diphosphate  (cytosol)
   Genes: k141_132_32

9. Glutamine phosphoribosyldiphosphate amidotransferase, EC 2.4.2.14
   L-Glutamine + H2O + 5-Phospho-alpha-D-ribose 1-diphosphate -> L-Glutamate + Diphosphate + 5-Phospho-beta-D-ribosylamine  (cytosol)
   Genes: k141_97_60

10. Phosphoribosylglycinamide synthase, EC 6.3.4.13
   ATP + Glycine + 5-Phospho-beta-D-ribosylamine <-> ADP + N1-(5-Phospho-D-ribosyl)glycinamide + H+ + Phosphate  (cytosol)
   Genes: k141_29_2

11. Phosphoribosylglycinamide formyltransferase, EC 2.1.2.2
   10-Formyltetrahydrofolate + N1-(5-Phospho-D-ribosyl)glycinamide <-> N2-Formyl-N1-(5-phospho-D-ribosyl)glycinamide + H+ + 5,6,7,8-Tetrahydrofolate  (cytosol)
   Genes: k141_179_49 or k141_29_2 or k141_97_219

12. Phosphoribosylformylglycinamidine synthase, EC 6.3.5.3
   ATP + N2-Formyl-N1-(5-phospho-D-ribosyl)glycinamide + L-Glutamine + H2O -> ADP + 2-(Formamido)-N1-(5-phospho-D-ribosyl)acetamidine + L-Glutamate + 2 H+ + Phosphate  (cytosol)
   Genes: k141_162_16

13. Phosphoribosylaminoimidazole synthase, EC 6.3.3.1
   ATP + 2-(Formamido)-N1-(5-phospho-D-ribosyl)acetamidine -> ADP + 5-amino-1-(5-phospho-D-ribosyl)imidazole + H+ + Phosphate  (cytosol)
   Genes: k141_29_2 or k141_97_218

14. Phosphoribosylaminoimidazolecarboxamide formyltransferase, EC 2.1.2.3
   10-Formyltetrahydrofolate + 5-Amino-1-(5-Phospho-D-ribosyl)imidazole-4-carboxamide <-> 5-Formamido-1-(5-phospho-D-ribosyl)imidazole-4-carboxamide + 5,6,7,8-Tetrahydrofolate  (cytosol)
   Genes: k141_29_1

15. IMP cyclohydrolase, EC 2.1.2.3, 3.5.4.10
   H2O + IMP <-> 5-Formamido-1-(5-phospho-D-ribosyl)imidazole-4-carboxamide  (cytosol)
   Genes: k141_29_1

16. GAR transformylase-T, EC 2.1.2.-
   ATP + Formate + N1-(5-Phospho-D-ribosyl)glycinamide -> ADP + N2-Formyl-N1-(5-phospho-D-ribosyl)glycinamide + H+ + Phosphate  (cytosol)
   Genes: k141_179_49 or k141_97_219

17. Dihydroorotic acid (menaquinone-8)
   (S)-Dihydroorotate + Menaquinone 8 -> Menaquinol 8 + Orotate  (cytosol)
   Genes: k141_38_90

18. Dihydoorotic acid dehydrogenase  irreversible, EC 1.3.99.11
   (S)-Dihydroorotate + O2 -> Hydrogen peroxide + Orotate  (cytosol)
   Genes: k141_126_99 or k141_38_90

19. Orotidine-5'-phosphate decarboxylase, EC 4.1.1.23
   H+ + Orotidine 5'-phosphate -> CO2 + UMP  (cytosol)
   Genes: k141_132_32 or k141_136_61

20. Phosphoribosylaminoimidazolesuccinocarboxamide synthase, EC 6.3.2.6
   5-amino-1-(5-phospho-D-ribosyl)imidazole-4-carboxylate + L-Aspartate + ATP -> (S)-2-[5-Amino-1-(5-phospho-D-ribosyl)imidazole-4-carboxamido]succinate + ADP + H+ + Phosphate  (cytosol)
   Genes: k141_97_194

21. Adenylosuccinate lyase, EC 4.3.2.2
   (S)-2-[5-Amino-1-(5-phospho-D-ribosyl)imidazole-4-carboxamido]succinate <-> 5-Amino-1-(5-Phospho-D-ribosyl)imidazole-4-carboxamide + Fumarate  (cytosol)
   Genes: k141_13_21

22. Adenylsuccinate lyase, EC 4.3.2.2
   N6-(1,2-Dicarboxyethyl)-AMP <-> AMP + Fumarate  (cytosol)
   Genes: k141_13_21

23. Fumarate dependent DHORD, EC 1.3.98.1
   (S)-Dihydroorotate + Fumarate -> Orotate + Succinate  (cytosol)
   Genes: k141_38_90

24. Pseudouridine kinase
   ATP + Pseudouridine -> ADP + H+ + Pseudouridine 5 phosphate  (cytosol)
   Genes: k141_126_118

25. YUMP synthetase
   Alpha-D-Ribose 5-phosphate + Uracil <-> H2O + Pseudouridine 5 phosphate  (cytosol)
   Genes: k141_126_117 or k141_154_194 or k141_73_80 or (k141_126_136 and k141_16_3 and k141_70_89)

26. Adenylosuccinate synthase, EC 6.3.4.4
   L-Aspartate + GTP + IMP -> N6-(1,2-Dicarboxyethyl)-AMP + GDP + 2 H+ + Phosphate  (cytosol)
   Genes: k141_0_41

27. Guanylate kinase  GMPdATP, EC 2.7.4.8
   DATP + GMP <-> DADP + GDP  (cytosol)
   Genes: k141_132_26

28. GMP reductase, EC 1.7.1.7
   GMP + 2 H+ + NADPH -> IMP + NADP+ + Ammonium  (cytosol)
   Genes: k141_73_36

29. IMP dehydrogenase, EC 1.1.1.205
   H2O + IMP + NAD+ -> H+ + NADH + Xanthosine 5'-phosphate  (cytosol)
   Genes: k141_97_228

30. GMP synthase, EC 6.3.5.2
   ATP + Ammonium + Xanthosine 5'-phosphate -> AMP + GMP + 2 H+ + Diphosphate  (cytosol)
   Genes: k141_97_227

31. GMP synthase, EC 6.3.5.2
   ATP + L-Glutamine + H2O + Xanthosine 5'-phosphate -> AMP + L-Glutamate + GMP + 2 H+ + Diphosphate  (cytosol)
   Genes: k141_97_227

Genes: k141_13_21, k141_0_41, k141_29_1, k141_95_48, k141_95_47, k141_97_96, k141_0_109, k141_73_104, k141_0_108, k141_45_124, k141_38_90, k141_126_99, k141_0_150, k141_122_11, k141_13_90, k141_179_49, k141_29_2, k141_97_219, k141_132_26, k141_97_60, k141_73_36, k141_97_227, k141_97_228, k141_132_32, k141_136_61, k141_97_218, k141_97_194, k141_162_16, k141_126_118, k141_126_117, k141_154_194, k141_73_80, k141_126_136, k141_16_3, k141_70_89

Subsystem: Purine and Pyrimidine Biosynthesis